One subsystem of EMBL GEMs Clostridium papyrosolvens DSM 2782, a genome-scale metabolic model of Clostridium papyrosolvens DSM 2782: 5 reactions and 3 genes.
The model file names no subsystems; reactions are grouped by the subsystem or pathway that their identifiers have in BiGG, VMH, KEGG or MetaCyc, so a group may be only a fragment of its pathway.

1. Glucan hydrolysis by beta-1,4- and beta-1,3 glucosidase
   3 H2O + Beta-1,3/1,4-glucan (Barley, n=4, Glc beta1->3,4 Glc) -> 4 D-Glucose  (cytosol)
   Genes: WP_004619304.1 or WP_004621239.1

2. Glucan hydrolysis by beta-1,4- and beta-1,3 glucosidase
   5 H2O + Beta-1,3/1,4-glucan (Barley, n=6, Glc beta1->3,4 Glc) -> 6 D-Glucose  (cytosol)
   Genes: WP_004619304.1 or WP_004621239.1

3. Glucan hydrolysis by beta-1,4- and beta-1,3 glucosidase
   249 H2O + Beta-1,3/1,4-glucan (Barley, n=1500, Glc beta1->3,4 Glc) -> 250 Beta-1,3/1,4-glucan (Barley, n=6, Glc beta1->3,4 Glc)  (extracellular space)
   Genes: WP_004616447.1

4. Glucan hydrolysis by beta-1,4- and beta-1,3 glucosidase
   309 H2O + Beta-1,3/1,4-glucan (Barley, n=1500, Glc beta1->3,4 Glc) -> 180 Beta-1,3/1,4-glucan (Barley, n=4, Glc beta1->3,4 Glc) + 130 Beta-1,3/1,4-glucan (Barley, n=6, Glc beta1->3,4 Glc)  (extracellular space)
   Genes: WP_004616447.1

5. Glucan hydrolysis by beta-1,4- and beta-1,3 glucosidase
   374 H2O + Beta-1,3/1,4-glucan (Barley, n=1500, Glc beta1->3,4 Glc) -> 375 Beta-1,3/1,4-glucan (Barley, n=4, Glc beta1->3,4 Glc)  (extracellular space)
   Genes: WP_004616447.1

Genes: WP_004619304.1, WP_004621239.1, WP_004616447.1

Subsystem: Glucan Metabolism